One subsystem of iCTH665 (maranasgroup/iCTH669), a genome-scale metabolic model of an organism or community that the file does not name: 6 reactions and 10 genes.
The model file names no subsystems; reactions are grouped by the subsystem or pathway that their identifiers have in BiGG, VMH, KEGG or MetaCyc, so a group may be only a fragment of its pathway.

- R 3 Hydroxybutanoyl acyl carrier protein c <=> But 2 enoyl acyl carrier protein c + H2O_c in the cytosol. 3-hydroxyacyl-[acyl-carrier-protein] dehydratase (n-C4:0) (EC 2.3.1.-, 2.3.1.85, 2.3.1.86, 4.2.1.58, 4.2.1.59), encoded by GenBank_beta__hydroxyacyl__acyl__carrier__protein_dehydratase_FabZ_Clo1313_0213.
- H2O_c + hexadecanoyl acp c => acyl carrier protein (ACP) + H plus c + Palmitate_c in the cytosol. hexadecanoyl-[acyl-carrier protein] hydrolase (EC 2.3.1.85, 3.1.2.14), no gene assigned.
- hexadecanoyl acp c + NAD_c <=> H plus c + NADH_c + 2E Hexadecenoyl acp c in the cytosol. Hexadecanoyl-[acyl-carrier protein]:malonyl-CoA C-acyltransferase(decarboxylating, oxoacyl- and enoyl-reducing) (EC 1.3.1.9, 2.3.1.86), encoded by GenBank_short__chain_dehydrogenase/reductase_SDR_Clo1313_0720.
- H plus c + hexadecanoyl acp c + Malonyl acyl carrierprotein c => 3 Oxostearoyl acp c + acyl carrier protein (ACP) + CO2_c in the cytosol. fatty acid synthase (EC 2.3.1.41, 2.3.1.179, 2.3.1.-), encoded by GenBank_3__oxoacyl__acyl__carrier__protein_synthase_2_Clo1313_1285 or GenBank_Beta__ketoacyl_synthase_Clo1313_2097 or GenBank_3__oxoacyl__acyl__carrier__protein_synthase_III_Clo1313_1281 or GenBank_Beta__ketoacyl__acyl__carrier__protein_synthase_I_Clo1313_2100 or GenBank_Beta__ketoacyl__acyl__carrier__protein_synthase_I_Clo1313_2102.
- 3 Oxostearoyl acp c + H plus c + NADPH_c <=> R 3 Hydroxyoctadecanoyl acyl carrierprotein c + NADP_c in the cytosol. 3-oxoacyl-[acyl-carrier protein] reductase (EC 1.1.1.100), encoded by GenBank_3__oxoacyl__acyl__carrier__protein_reductase_Clo1313_1283 or GenBank_short__chain_dehydrogenase/reductase_SDR_Clo1313_2272.
- H plus c + NADH_c + trans octadec 2 enoyl acyl carrier protein c <=> NAD_c + Stearoyl acyl carrier protein c in the cytosol. fatty acid synthase octadecanoylACP (EC 1.3.1.-), encoded by GenBank_TIM__barrel_protein,_nifR3_family_Clo1313_0275.

Subsystem: Fatty acid biosynthesis